Aminoacyl-tRNA biosynthesis - Chryseobacterium sp. Y16C
KEGG pathway chrt00970
Organism: Chryseobacterium sp. Y16C (Prokaryotes > Bacteria > Bacteroidota > Chryseobacterium)
Projected from a reference pathway through KEGG orthologs, so not all of it need apply to this organism.
Only part of this genome's gene assignments is listed here.
Class: Genetic Information Processing > Translation

Reactions:
L-Tyrosine => L-Tyrosyl-tRNA(Tyr). ATP + L-Tyrosine + tRNA(Tyr) <=> AMP + Diphosphate + L-Tyrosyl-tRNA(Tyr) (R02918, EC 6.1.1.1). Catalysed by tyrosyl-tRNA synthetase: tyrS (MKS83_20565).
L-Alanine => L-Alanyl-tRNA. ATP + L-Alanine + tRNA(Ala) <=> AMP + Diphosphate + L-Alanyl-tRNA (R03038, EC 6.1.1.7). Catalysed by alanyl-tRNA synthetase: alaS (MKS83_21240).
L-Arginine => L-Arginyl-tRNA(Arg). ATP + L-Arginine + tRNA(Arg) <=> AMP + Diphosphate + L-Arginyl-tRNA(Arg) (R03646, EC 6.1.1.19). Catalysed by arginyl-tRNA synthetase: argS (MKS83_10080).
L-Asparagine => L-Asparaginyl-tRNA(Asn). ATP + L-Asparagine + tRNA(Asn) <=> AMP + Diphosphate + L-Asparaginyl-tRNA(Asn) (R03648, EC 6.1.1.22). Catalysed by asparaginyl-tRNA synthetase: asnS (MKS83_09120).
L-Cysteine => L-Cysteinyl-tRNA(Cys). ATP + L-Cysteine + tRNA(Cys) <=> AMP + Diphosphate + L-Cysteinyl-tRNA(Cys) (R03650, EC 6.1.1.16). Catalysed by cysteinyl-tRNA synthetase: cysS (MKS83_12005).
L-Glutamine => Glutaminyl-tRNA. ATP + L-Glutamine + tRNA(Gln) <=> AMP + Diphosphate + Glutaminyl-tRNA (R03652, EC 6.1.1.18). Catalysed by glutaminyl-tRNA synthetase: MKS83_07875.
L-Histidine => L-Histidyl-tRNA(His). ATP + L-Histidine + tRNA(His) <=> AMP + Diphosphate + L-Histidyl-tRNA(His) (R03655, EC 6.1.1.21). Catalysed by histidyl-tRNA synthetase: hisS (MKS83_01850).
L-Isoleucine => L-Isoleucyl-tRNA(Ile). ATP + L-Isoleucine + tRNA(Ile) <=> AMP + Diphosphate + L-Isoleucyl-tRNA(Ile) (R03656, EC 6.1.1.5). Catalysed by isoleucyl-tRNA synthetase: ileS (MKS83_16555).
L-Leucine => L-Leucyl-tRNA. ATP + L-Leucine + tRNA(Leu) <=> AMP + Diphosphate + L-Leucyl-tRNA (R03657, EC 6.1.1.4). Catalysed by leucyl-tRNA synthetase: leuS (MKS83_10935).
L-Lysine => L-Lysyl-tRNA. ATP + L-Lysine + tRNA(Lys) <=> AMP + Diphosphate + L-Lysyl-tRNA (R03658, EC 6.1.1.6). Catalysed by lysyl-tRNA synthetase, class II: lysS (MKS83_21975).
L-Methionine => L-Methionyl-tRNA. ATP + L-Methionine + tRNA(Met) <=> AMP + Diphosphate + L-Methionyl-tRNA (R03659, EC 6.1.1.10). Catalysed by methionyl-tRNA synthetase: metG (MKS83_00075).
L-Methionyl-tRNA + 10-Formyltetrahydrofolate <=> Tetrahydrofolate + N-Formylmethionyl-tRNA (R03940, EC 2.1.2.9). Catalysed by methionyl-tRNA formyltransferase: fmt (MKS83_09605).
L-Phenylalanine => L-Phenylalanyl-tRNA(Phe). ATP + L-Phenylalanine + tRNA(Phe) <=> AMP + Diphosphate + L-Phenylalanyl-tRNA(Phe) (R03660, EC 6.1.1.20). Catalysed by phenylalanyl-tRNA synthetase alpha chain: pheS (MKS83_18280); phenylalanyl-tRNA synthetase beta chain: pheT (MKS83_04725).
L-Proline => L-Prolyl-tRNA(Pro). ATP + L-Proline + tRNA(Pro) <=> AMP + Diphosphate + L-Prolyl-tRNA(Pro) (R03661, EC 6.1.1.15). Catalysed by prolyl-tRNA synthetase: proS (MKS83_21340).
L-Serine => L-Seryl-tRNA(Ser). ATP + L-Serine + tRNA(Ser) <=> AMP + Diphosphate + L-Seryl-tRNA(Ser) (R03662, EC 6.1.1.11). Catalysed by seryl-tRNA synthetase: serS (MKS83_16280).
L-Threonine => L-Threonyl-tRNA(Thr). ATP + L-Threonine + tRNA(Thr) <=> AMP + Diphosphate + L-Threonyl-tRNA(Thr) (R03663, EC 6.1.1.3). Catalysed by threonyl-tRNA synthetase: thrS (MKS83_02830).
L-Tryptophan => L-Tryptophanyl-tRNA(Trp). ATP + L-Tryptophan + tRNA(Trp) <=> AMP + Diphosphate + L-Tryptophanyl-tRNA(Trp) (R03664, EC 6.1.1.2). Catalysed by tryptophanyl-tRNA synthetase: trpS (MKS83_16525).
L-Aspartate => L-Aspartyl-tRNA(Asp). tRNA(Asp) + L-Aspartate + ATP <=> L-Aspartyl-tRNA(Asp) + Diphosphate + AMP (R05577, EC 6.1.1.12). Catalysed by aspartyl-tRNA synthetase: aspS (MKS83_10850).
L-Glutamate => L-Glutamyl-tRNA(Glu). tRNA(Glu) + L-Glutamate + ATP <=> L-Glutamyl-tRNA(Glu) + Diphosphate + AMP (R05578, EC 6.1.1.17). Catalysed by glutamyl-tRNA synthetase: gltX (MKS83_11175).
L-Serine => L-Seryl-tRNA(Sec). ATP + L-Serine + tRNA(Sec) <=> AMP + Diphosphate + L-Seryl-tRNA(Sec) (R08218, EC 6.1.1.11). Catalysed by seryl-tRNA synthetase: serS.

Other genes on the map:
MKS83_15430: tRNA-Asn [K14220]
MKS83_15435: tRNA-Asn [K14220]
MKS83_10450: tRNA-Trp [K14235]
